Pathway: Metabolic pathways - Streptomyces auratus (part 2 of 8)
KEGG pathway sauh01100
Organism: Streptomyces auratus (Prokaryotes > Bacteria > Actinomycetota > Streptomyces)
Genes are placed on KEGG's reference pathway by orthology. The organism may not use every step.

## C5 isoprenoid biosynthesis, non-mevalonate pathway (module M00096, complete in this genome)
6. 2-C-Methyl-D-erythritol 2,4-cyclodiphosphate <=> 1-Hydroxy-2-methyl-2-butenyl 4-diphosphate. 2-C-Methyl-D-erythritol 2,4-cyclodiphosphate + 2 Reduced ferredoxin <=> 1-Hydroxy-2-methyl-2-butenyl 4-diphosphate + H2O + 2 Oxidized ferredoxin (R08689, EC 1.17.7.1). Catalysed by (E)-4-hydroxy-3-methylbut-2-enyl-diphosphate synthase: ispG (SU9_025550). Alternatively: 1-Hydroxy-2-methyl-2-butenyl 4-diphosphate + H2O + Oxidized flavodoxin <=> 2-C-Methyl-D-erythritol 2,4-cyclodiphosphate + Reduced flavodoxin (R10859, EC 1.17.7.3). Catalysed by (E)-4-hydroxy-3-methylbut-2-enyl-diphosphate synthase: ispG.
7. 1-Hydroxy-2-methyl-2-butenyl 4-diphosphate <=> Isopentenyl diphosphate. 1-Hydroxy-2-methyl-2-butenyl 4-diphosphate + 2 Reduced ferredoxin + 2 H+ <=> Isopentenyl diphosphate + 2 Oxidized ferredoxin + H2O (R05884, EC 1.17.7.4). Catalysed by 4-hydroxy-3-methylbut-2-en-1-yl diphosphate reductase: SU9_022620.
8. Isopentenyl diphosphate <=> Dimethylallyl diphosphate (R01123, EC 5.3.3.2). Catalysed by isopentenyl-diphosphate Delta-isomerase: idi (SU9_029355).

## Heme biosynthesis, bacteria, glutamyl-tRNA => coproporphyrin III => heme (module M00926, complete in this genome)
1. L-Glutamyl-tRNA(Glu) <=> (S)-4-Amino-5-oxopentanoate. L-Glutamyl-tRNA(Glu) + NADPH + H+ <=> (S)-4-Amino-5-oxopentanoate + tRNA(Glu) + NADP+ (R04109, EC 1.2.1.70). Catalysed by glutamyl-tRNA reductase: SU9_015505.
2. (S)-4-Amino-5-oxopentanoate <=> 5-Aminolevulinate. 5-Aminolevulinate <=> (S)-4-Amino-5-oxopentanoate (R02272, EC 5.4.3.8). Catalysed by glutamate-1-semialdehyde 2,1-aminomutase: hemL (SU9_015375).
3. 5-Aminolevulinate <=> Porphobilinogen. 2 5-Aminolevulinate <=> Porphobilinogen + 2 H2O (R00036, EC 4.2.1.24). Catalysed by porphobilinogen synthase: hemB (SU9_015480).
4. Porphobilinogen <=> Hydroxymethylbilane. 4 Porphobilinogen + H2O <=> Hydroxymethylbilane + 4 Ammonia (R00084, EC 2.5.1.61). Catalysed by hydroxymethylbilane synthase: hemC (SU9_001245), hemC (SU9_015500).
5. Hydroxymethylbilane <=> Uroporphyrinogen III. Hydroxymethylbilane <=> Uroporphyrinogen III + H2O (R03165, EC 4.2.1.75). Catalysed by uroporphyrinogen-III synthase: SU9_012595; uroporphyrinogen III methyltransferase / synthase: SU9_015495.
6. Uroporphyrinogen III <=> Coproporphyrinogen III. Uroporphyrinogen III <=> Coproporphyrinogen III + 4 CO2 (R03197, EC 4.1.1.37). Catalysed by uroporphyrinogen decarboxylase: hemE (SU9_027235).
7. Coproporphyrinogen III <=> Coproporphyrin III. Coproporphyrinogen III + 3 Oxygen <=> Coproporphyrin III + 3 Hydrogen peroxide (R04178, EC 1.3.3.15). Catalysed by protoporphyrinogen/coproporphyrinogen III oxidase: hemG (SU9_027250).
8. Coproporphyrin III <=> Fe-coproporphyrin III. Fe-coproporphyrin III + 2 H+ <=> Coproporphyrin III + Fe2+ (R11329, EC 4.99.1.9). Catalysed by protoporphyrin/coproporphyrin ferrochelatase: SU9_026315.
9. Fe-coproporphyrin III <=> Heme. Fe-coproporphyrin III + 2 Hydrogen peroxide <=> Heme + 2 CO2 + 4 H2O (R11522, EC 1.3.98.5). Catalysed by hydrogen peroxide-dependent heme synthase: SU9_027255.

## Deoxyribonucleotide biosynthesis, ADP/GDP/CDP/UDP => dATP/dGTP/dCTP/dUTP (module M00053, complete in this genome)
1. ADP <=> dADP. dADP + Thioredoxin disulfide + H2O <=> Thioredoxin + ADP (R02017, EC 1.17.4.1). Catalysed by ribonucleoside-diphosphate reductase alpha chain: SU9_023445, SU9_026085; ribonucleoside-diphosphate reductase beta chain: SU9_023440.
2. dADP <=> dATP. ATP + dADP <=> ADP + dATP (R01137, EC 2.7.4.6). Catalysed by nucleoside-diphosphate kinase: ndk (SU9_010905), SU9_011290.
3. New starting compound: GDP <=> dGDP. dGDP + Thioredoxin disulfide + H2O <=> GDP + Thioredoxin (R02019, EC 1.17.4.1). Catalysed by ribonucleoside-diphosphate reductase alpha chain: SU9_023445, SU9_026085; ribonucleoside-diphosphate reductase beta chain: SU9_023440.
4. dGDP <=> dGTP. ATP + dGDP <=> ADP + dGTP (R01857, EC 2.7.4.6). Catalysed by nucleoside-diphosphate kinase: ndk, SU9_011290.
5. New starting compound: CDP <=> dCDP. dCDP + Thioredoxin disulfide + H2O <=> Thioredoxin + CDP (R02024, EC 1.17.4.1). Catalysed by ribonucleoside-diphosphate reductase alpha chain: SU9_023445, SU9_026085; ribonucleoside-diphosphate reductase beta chain: SU9_023440.
6. dCDP <=> dCTP. ATP + dCDP <=> ADP + dCTP (R02326, EC 2.7.4.6). Catalysed by nucleoside-diphosphate kinase: ndk, SU9_011290.
7. New starting compound: UDP <=> dUDP. dUDP + Thioredoxin disulfide + H2O <=> Thioredoxin + UDP (R02018, EC 1.17.4.1). Catalysed by ribonucleoside-diphosphate reductase alpha chain: SU9_023445, SU9_026085; ribonucleoside-diphosphate reductase beta chain: SU9_023440.
8. dUDP <=> dUTP. ATP + dUDP <=> ADP + dUTP (R02331, EC 2.7.4.6). Catalysed by nucleoside-diphosphate kinase: ndk, SU9_011290.

## Siroheme biosynthesis, glutamyl-tRNA => siroheme (module M00846, complete in this genome)
1. L-Glutamyl-tRNA(Glu) <=> (S)-4-Amino-5-oxopentanoate. Reaction R04109 (SU9_015505), as in step 1 of module M00926.
2. (S)-4-Amino-5-oxopentanoate <=> 5-Aminolevulinate. Reaction R02272 (hemL), as in step 2 of module M00926.
3. 5-Aminolevulinate <=> Porphobilinogen. Reaction R00036 (hemB), as in step 3 of module M00926.
4. Porphobilinogen <=> Hydroxymethylbilane. Reaction R00084 (hemC), as in step 4 of module M00926.
5. Hydroxymethylbilane <=> Uroporphyrinogen III. Reaction R03165 (SU9_012595, SU9_015495), as in step 5 of module M00926.
6. Uroporphyrinogen III <=> Precorrin 2. 2 S-Adenosyl-L-methionine + Uroporphyrinogen III <=> 2 S-Adenosyl-L-homocysteine + Precorrin 2 (R03194, EC 2.1.1.107). Catalysed by uroporphyrin-III C-methyltransferase / precorrin-2 dehydrogenase / sirohydrochlorin ferrochelatase: cobA (SU9_005505); uroporphyrinogen III methyltransferase / synthase: SU9_015495.
7. Precorrin 2 <=> Sirohydrochlorin. Precorrin 2 + NAD+ <=> Sirohydrochlorin + NADH + H+ (R03947, EC 1.3.1.76). Catalysed by uroporphyrin-III C-methyltransferase / precorrin-2 dehydrogenase / sirohydrochlorin ferrochelatase: cobA.
8. Sirohydrochlorin <=> Siroheme. Siroheme + 2 H+ <=> Fe2+ + Sirohydrochlorin (R02864, EC 4.99.1.4). Catalysed by uroporphyrin-III C-methyltransferase / precorrin-2 dehydrogenase / sirohydrochlorin ferrochelatase: cobA.

## UDP-MurNAc biosynthesis, Fru-6P => UDP-MurNAc (module M00995, complete in this genome)
1. D-Fructose 6-phosphate <=> D-Glucosamine 6-phosphate. L-Glutamine + D-Fructose 6-phosphate <=> L-Glutamate + D-Glucosamine 6-phosphate (R00768, EC 2.6.1.16). Catalysed by glutamine---fructose-6-phosphate transaminase (isomerizing): glmS (SU9_011865), glmS (SU9_014615).
2. D-Glucosamine 6-phosphate <=> alpha-D-Glucosamine 1-phosphate. alpha-D-Glucosamine 1-phosphate <=> D-Glucosamine 6-phosphate (R02060, EC 5.4.2.10). Catalysed by phosphoglucosamine mutase: SU9_014645.
3. alpha-D-Glucosamine 1-phosphate <=> N-Acetyl-alpha-D-glucosamine 1-phosphate. Acetyl-CoA + alpha-D-Glucosamine 1-phosphate <=> CoA + N-Acetyl-alpha-D-glucosamine 1-phosphate (R05332, EC 2.3.1.157). Catalysed by bifunctional UDP-N-acetylglucosamine pyrophosphorylase / glucosamine-1-phosphate N-acetyltransferase: glmU (SU9_013440).
4. N-Acetyl-alpha-D-glucosamine 1-phosphate <=> UDP-N-acetyl-alpha-D-glucosamine. UTP + N-Acetyl-alpha-D-glucosamine 1-phosphate <=> Diphosphate + UDP-N-acetyl-alpha-D-glucosamine (R00416, EC 2.7.7.23). Catalysed by bifunctional UDP-N-acetylglucosamine pyrophosphorylase / glucosamine-1-phosphate N-acetyltransferase: glmU.
5. UDP-N-acetyl-alpha-D-glucosamine <=> UDP-N-acetyl-3-(1-carboxyvinyl)-D-glucosamine. Phosphoenolpyruvate + UDP-N-acetyl-alpha-D-glucosamine <=> UDP-N-acetyl-3-(1-carboxyvinyl)-D-glucosamine + Orthophosphate (R00660, EC 2.5.1.7). Catalysed by UDP-N-acetylglucosamine 1-carboxyvinyltransferase: murA (SU9_012555), SU9_027090.
6. UDP-N-acetyl-3-(1-carboxyvinyl)-D-glucosamine <=> UDP-N-acetylmuramate. UDP-N-acetylmuramate + NAD+ <=> UDP-N-acetyl-3-(1-carboxyvinyl)-D-glucosamine + NADH + H+ (R03191, EC 1.3.1.98). Catalysed by UDP-N-acetylmuramate dehydrogenase: SU9_014915, SU9_030395. Alternatively: UDP-N-acetylmuramate + NADP+ <=> UDP-N-acetyl-3-(1-carboxyvinyl)-D-glucosamine + NADPH + H+ (R03192, EC 1.3.1.98). Catalysed by UDP-N-acetylmuramate dehydrogenase: SU9_014915, SU9_030395.

## Ornithine biosynthesis, glutamate => ornithine (module M00028, complete in this genome)
1. L-Glutamate <=> N-Acetyl-L-glutamate. Acetyl-CoA + L-Glutamate <=> CoA + N-Acetyl-L-glutamate (R00259, EC 2.3.1.1). Catalysed by amino-acid N-acetyltransferase: SU9_019310; glutamate N-acetyltransferase / amino-acid N-acetyltransferase: argJ (SU9_005625); N-acetylglutamate synthase: SU9_022970.
2. N-Acetyl-L-glutamate <=> N-Acetyl-L-glutamate 5-phosphate. ATP + N-Acetyl-L-glutamate <=> ADP + N-Acetyl-L-glutamate 5-phosphate (R02649, EC 2.7.2.8). Catalysed by acetylglutamate kinase: argB (SU9_005620).
3. N-Acetyl-L-glutamate 5-phosphate <=> N-Acetyl-L-glutamate 5-semialdehyde. N-Acetyl-L-glutamate 5-semialdehyde + Orthophosphate + NADP+ <=> N-Acetyl-L-glutamate 5-phosphate + NADPH + H+ (R03443, EC 1.2.1.38). Catalysed by N-acetyl-gamma-glutamyl-phosphate reductase: SU9_005630.
4. N-Acetyl-L-glutamate 5-semialdehyde <=> N-Acetylornithine. N-Acetylornithine + 2-Oxoglutarate <=> N-Acetyl-L-glutamate 5-semialdehyde + L-Glutamate (R02283, EC 2.6.1.11). Catalysed by acetylornithine/N-succinyldiaminopimelate aminotransferase: SU9_005615.
5. N-Acetylornithine <=> L-Ornithine. N-Acetylornithine + H2O <=> Acetate + L-Ornithine (R00669, EC 3.5.1.16). Catalysed by acetylornithine deacetylase: SU9_010100. Alternatively: N-Acetylornithine + L-Glutamate <=> L-Ornithine + N-Acetyl-L-glutamate (R02282, EC 2.3.1.35). Catalysed by glutamate N-acetyltransferase / amino-acid N-acetyltransferase: argJ.

## NAD biosynthesis, aspartate => quinolinate => NAD (module M00115, complete in this genome)
1. L-Aspartate <=> Iminoaspartate. L-Aspartate + Oxygen <=> Iminoaspartate + Hydrogen peroxide (R00481, EC 1.4.3.16). Catalysed by L-aspartate oxidase: SU9_019280.
2. Iminoaspartate <=> Quinolinate. Quinolinate + 2 H2O + Orthophosphate <=> Iminoaspartate + Glycerone phosphate (R04292, EC 2.5.1.72). Catalysed by quinolinate synthase: nadA (SU9_008685).
3. Quinolinate <=> Nicotinate D-ribonucleotide. Nicotinate D-ribonucleotide + Diphosphate + CO2 <=> Quinolinate + 5-Phospho-alpha-D-ribose 1-diphosphate (R03348, EC 2.4.2.19). Catalysed by nicotinate-nucleotide pyrophosphorylase (carboxylating): SU9_019285.
4. Nicotinate D-ribonucleotide <=> Deamino-NAD+. ATP + Nicotinate D-ribonucleotide <=> Diphosphate + Deamino-NAD+ (R03005, EC 2.7.7.18). Catalysed by nicotinate-nucleotide adenylyltransferase: nadD (SU9_010780).
5. Deamino-NAD+ <=> NAD+. ATP + Deamino-NAD+ + Ammonia <=> AMP + Diphosphate + NAD+ (R00189, EC 6.3.1.5). Catalysed by NAD+ synthase: nadE (SU9_024460). Alternatively: ATP + Deamino-NAD+ + L-Glutamine + H2O <=> AMP + Diphosphate + NAD+ + L-Glutamate (R00257, EC 6.3.5.1). Catalysed by NAD+ synthase (glutamine-hydrolysing): SU9_009060.

## Threonine biosynthesis, aspartate => homoserine => threonine (module M00018, complete in this genome)
1. L-Aspartate <=> 4-Phospho-L-aspartate. Reaction R00480 (SU9_018410), as in step 1 of module M00016.
2. 4-Phospho-L-aspartate <=> L-Aspartate 4-semialdehyde. Reaction R02291 (SU9_011050, SU9_018415), as in step 2 of module M00016.
3. L-Aspartate 4-semialdehyde <=> L-Homoserine. L-Homoserine + NAD+ <=> L-Aspartate 4-semialdehyde + NADH + H+ (R01773, EC 1.1.1.3). Catalysed by homoserine dehydrogenase: SU9_023930. Alternatively: L-Homoserine + NADP+ <=> L-Aspartate 4-semialdehyde + NADPH + H+ (R01775, EC 1.1.1.3). Catalysed by homoserine dehydrogenase: SU9_023930.
4. L-Homoserine <=> O-Phospho-L-homoserine. ATP + L-Homoserine <=> ADP + O-Phospho-L-homoserine (R01771, EC 2.7.1.39). Catalysed by homoserine kinase: SU9_023940.
5. O-Phospho-L-homoserine <=> L-Threonine. O-Phospho-L-homoserine + H2O <=> L-Threonine + Orthophosphate (R01466, EC 4.2.3.1). Catalysed by threonine synthase: SU9_020120, SU9_023935.

## Lycopene biosynthesis, geranylgeranyl-PP => lycopene (module M00097, complete in this genome)
1. Geranylgeranyl diphosphate <=> Prephytoene diphosphate. 2 Geranylgeranyl diphosphate <=> Diphosphate + Prephytoene diphosphate (R02065, EC 2.5.1.32). Catalysed by 15-cis-phytoene synthase: SU9_016355, hpnD (SU9_029400), SU9_032480.
2. Prephytoene diphosphate <=> 15-cis-Phytoene. Prephytoene diphosphate <=> Diphosphate + 15-cis-Phytoene (R04218, EC 2.5.1.32). Catalysed by 15-cis-phytoene synthase: SU9_016355, hpnD, SU9_032480.
3. 15-cis-Phytoene <=> 15,9'-dicis-Phytofluene. Reaction R09653. No gene is listed for this step.
4. 15,9'-dicis-Phytofluene <=> 9,15,9'-tricis-zeta-Carotene. Reaction R09654. No gene is listed for this step.
5. 9,15,9'-tricis-zeta-Carotene <=> 9,9'-dicis-zeta-Carotene. Reaction R09655. No gene is listed for this step.
6. 9,9'-dicis-zeta-Carotene <=> 7,9,9'-tricis-Neurosporene. Reaction R09656. No gene is listed for this step.
7. 7,9,9'-tricis-Neurosporene <=> 7,9,7',9'-tetracis-Lycopene. Reaction R09658. No gene is listed for this step.
8. 7,9,7',9'-tetracis-Lycopene <=> Lycopene. Reaction R07512. No gene is listed for this step.
9. From the product of step 2: 15-cis-Phytoene <=> all-trans-Phytofluene. 15-cis-Phytoene + Acceptor <=> all-trans-Phytofluene + Reduced acceptor (R09692, EC 1.3.99.28, 1.3.99.29, 1.3.99.31). Catalysed by phytoene desaturase: crtI (SU9_032475).
10. all-trans-Phytofluene <=> all-trans-zeta-Carotene. all-trans-Phytofluene + Acceptor <=> all-trans-zeta-Carotene + Reduced acceptor (R04787, EC 1.3.99.28, 1.3.99.29, 1.3.99.31). Catalysed by phytoene desaturase: crtI.
11. all-trans-zeta-Carotene <=> all-trans-Neurosporene. all-trans-zeta-Carotene + Reduced acceptor + Oxygen <=> all-trans-Neurosporene + 2 H2O + Acceptor (R04798, EC 1.3.99.26, 1.3.99.28, 1.3.99.31). Catalysed by phytoene desaturase: crtI.
12. all-trans-Neurosporene <=> Lycopene. all-trans-Neurosporene + Reduced acceptor + Oxygen <=> Lycopene + Acceptor + 2 H2O (R04800, EC 1.3.99.26, 1.3.99.31). Catalysed by phytoene desaturase: crtI.

## Purine degradation, xanthine => urea (module M00546, complete in this genome)
1. Xanthine <=> Urate. Xanthine + NAD+ + H2O <=> Urate + NADH + H+ (R02103, EC 1.17.1.4). Catalysed by xanthine dehydrogenase YagR molybdenum-binding subunit: SU9_001425, SU9_027890, SU9_030375, SU9_032565; xanthine dehydrogenase YagS FAD-binding subunit: SU9_001420, SU9_027885, SU9_030370, SU9_032560; xanthine dehydrogenase YagT iron-sulfur-binding subunit: SU9_001415, SU9_027880, SU9_030365, SU9_032555.
2. Urate <=> 5-Hydroxyisourate. Urate + Oxygen + H2O <=> 5-Hydroxyisourate + Hydrogen peroxide (R02106, EC 1.7.3.3). Catalysed by urate oxidase: pucL (SU9_028245).
3. 5-Hydroxyisourate <=> 5-Hydroxy-2-oxo-4-ureido-2,5-dihydro-1H-imidazole-5-carboxylate. 5-Hydroxyisourate + H2O <=> 5-Hydroxy-2-oxo-4-ureido-2,5-dihydro-1H-imidazole-5-carboxylate (R06601, EC 3.5.2.17). Catalysed by 5-hydroxyisourate hydrolase: uraH (SU9_028240).
4. 5-Hydroxy-2-oxo-4-ureido-2,5-dihydro-1H-imidazole-5-carboxylate <=> (S)-Allantoin. 5-Hydroxy-2-oxo-4-ureido-2,5-dihydro-1H-imidazole-5-carboxylate <=> (S)-Allantoin + CO2 (R06604, EC 4.1.1.97). Catalysed by 2-oxo-4-hydroxy-4-carboxy-5-ureidoimidazoline decarboxylase: SU9_021410, uraD (SU9_028235).
5. (S)-Allantoin <=> Allantoate. (S)-Allantoin + H2O <=> Allantoate (R02425, EC 3.5.2.5). Catalysed by allantoinase: allB (SU9_028295).
6. Allantoate <=> Urea. Allantoate + H2O <=> (S)-Ureidoglycolate + Urea (R02422, EC 3.5.3.4). Catalysed by allantoicase: alc (SU9_011070).

## Pyrimidine deoxyribonucleotide biosynthesis, UDP => dTTP (module M00938, complete in this genome)
1. UDP <=> dUDP. Reaction R02018 (SU9_023445, SU9_026085, SU9_023440), as in step 7 of module M00053.
2. dUDP <=> dUTP. Reaction R02331 (ndk, SU9_011290), as in step 8 of module M00053.
3. dUTP <=> dUMP. dUTP + H2O <=> dUMP + Diphosphate (R02100, EC 3.6.1.23). Catalysed by dUTP diphosphatase: dut (SU9_026360).
4. dUMP <=> dTMP. 5,10-Methylenetetrahydrofolate + dUMP + NADPH + H+ <=> Tetrahydrofolate + dTMP + NADP+ (R06613, EC 2.1.1.148). Catalysed by thymidylate synthase (FAD): SU9_025795.
5. dTMP <=> dTDP. ATP + dTMP <=> ADP + dTDP (R02094, EC 2.7.4.9). Catalysed by dTMP kinase: SU9_018705.
6. dTDP <=> dTTP. ATP + dTDP <=> ADP + dTTP (R02093, EC 2.7.4.6). Catalysed by nucleoside-diphosphate kinase: ndk, SU9_011290.

## Adenine ribonucleotide degradation, AMP => Urate (module M00958, complete in this genome)
1. AMP <=> IMP. Reaction R00181. No gene is listed for this step.
2. IMP <=> Inosine. IMP + H2O <=> Inosine + Orthophosphate (R01126, EC 3.1.3.5). Catalysed by 5'-nucleotidase: SU9_005570, SU9_019830; 5'-nucleotidase: SU9_012105.
3. From the substrate of step 1: AMP <=> Adenosine. AMP + H2O <=> Adenosine + Orthophosphate (R00183, EC 3.1.3.5). Catalysed by 5'-nucleotidase: SU9_005570, SU9_019830; 5'-nucleotidase: SU9_012105.
4. Adenosine <=> Inosine. Adenosine + H2O <=> Inosine + Ammonia (R01560, EC 3.5.4.4). Catalysed by adenosine deaminase: SU9_014910, SU9_021625; purine-nucleoside/S-methyl-5'-thioadenosine phosphorylase / adenosine deaminase: pgeF (SU9_008295).
5. Inosine <=> Hypoxanthine. Inosine + Orthophosphate <=> Hypoxanthine + alpha-D-Ribose 1-phosphate (R01863, EC 2.4.2.1). Catalysed by purine-nucleoside phosphorylase: SU9_021720; purine-nucleoside/S-methyl-5'-thioadenosine phosphorylase / adenosine deaminase: pgeF.
6. Hypoxanthine <=> Xanthine. Hypoxanthine + NAD+ + H2O <=> Xanthine + NADH + H+ (R01768, EC 1.17.1.4). Catalysed by xanthine dehydrogenase YagR molybdenum-binding subunit: SU9_001425, SU9_027890, SU9_030375, SU9_032565; xanthine dehydrogenase YagS FAD-binding subunit: SU9_001420, SU9_027885, SU9_030370, SU9_032560; xanthine dehydrogenase YagT iron-sulfur-binding subunit: SU9_001415, SU9_027880, SU9_030365, SU9_032555.
7. Xanthine <=> Urate. Reaction R02103 (SU9_001425, SU9_027890, SU9_030375, SU9_032565, SU9_001420, SU9_027885, SU9_030370, SU9_032560, SU9_001415, SU9_027880, SU9_030365, SU9_032555), as in step 1 of module M00546.

## Menaquinone biosynthesis, futalosine pathway (module M00930, complete in this genome)
1. Chorismate <=> 3-[(1-Carboxyvinyl)oxy]benzoate. Chorismate <=> 3-[(1-Carboxyvinyl)oxy]benzoate + H2O (R10666, EC 4.2.1.151). Catalysed by chorismate dehydratase: SU9_015210, SU9_033100.
2. 3-[(1-Carboxyvinyl)oxy]benzoate <=> 6-Amino-6-deoxyfutalosine. S-Adenosyl-L-methionine + 3-[(1-Carboxyvinyl)oxy]benzoate + H2O <=> 6-Amino-6-deoxyfutalosine + L-Methionine + HCO3- (R10667, EC 2.5.1.120). Catalysed by aminodeoxyfutalosine synthase: mqnE (SU9_015290), mqnE (SU9_033115).
3. 6-Amino-6-deoxyfutalosine <=> Futalosine. 6-Amino-6-deoxyfutalosine + H2O <=> Futalosine + Ammonia (R10695, EC 3.5.4.40). Catalysed by aminodeoxyfutalosine deaminase: SU9_025470.
4. Futalosine <=> Dehypoxanthine futalosine. Futalosine + H2O <=> Dehypoxanthine futalosine + Hypoxanthine (R08587, EC 3.2.2.26). Catalysed by futalosine hydrolase: SU9_020260.
5. Dehypoxanthine futalosine <=> Cyclic dehypoxanthine futalosine. Dehypoxanthine futalosine + S-Adenosyl-L-methionine <=> Cyclic dehypoxanthine futalosine + 5'-Deoxyadenosine + L-Methionine (R08588, EC 1.21.98.1). Catalysed by cyclic dehypoxanthinyl futalosine synthase: mqnC (SU9_015200), mqnC (SU9_033105).
6. Cyclic dehypoxanthine futalosine <=> 1,4-Dihydroxy-6-naphthoate. Cyclic dehypoxanthine futalosine <=> 1,4-Dihydroxy-6-naphthoate + Glycerone (R08589, EC 4.1.99.29). Catalysed by 5,8-dihydroxy-2-naphthoate synthase: SU9_020255, SU9_033125.

## Ornithine-ammonia cycle (module M00978, complete in this genome)
1. Ammonia <=> L-Glutamine. ATP + L-Glutamate + Ammonia <=> ADP + Orthophosphate + L-Glutamine (R00253, EC 6.3.1.2). Catalysed by glutamine synthetase: SU9_005845, glnA (SU9_008860), SU9_008905, glnA (SU9_009045), SU9_011445, SU9_029620.
2. L-Glutamine <=> Carbamoyl phosphate. 2 ATP + L-Glutamine + HCO3- + H2O <=> 2 ADP + Orthophosphate + L-Glutamate + Carbamoyl phosphate (R00575, EC 6.3.5.5). Catalysed by carbamoyl-phosphate synthase large subunit: carB (SU9_005125); carbamoyl-phosphate synthase small subunit: carA (SU9_005130).
3. Carbamoyl phosphate <=> L-Citrulline. Carbamoyl phosphate + L-Ornithine <=> Orthophosphate + L-Citrulline (R01398, EC 2.1.3.3). Catalysed by ornithine carbamoyltransferase: argF (SU9_026845).
4. L-Citrulline <=> N-(L-Arginino)succinate. ATP + L-Citrulline + L-Aspartate <=> AMP + Diphosphate + N-(L-Arginino)succinate (R01954, EC 6.3.4.5). Catalysed by argininosuccinate synthase: SU9_005590.
5. N-(L-Arginino)succinate <=> L-Arginine. N-(L-Arginino)succinate <=> Fumarate + L-Arginine (R01086, EC 4.3.2.1). Catalysed by argininosuccinate lyase: argH (SU9_005585).
6. L-Arginine <=> CO2 + Ammonia. L-Arginine + 2 H2O <=> L-Ornithine + CO2 + 2 Ammonia (R13308, EC 3.5.3.27). Catalysed by arginine dihydrolase: SU9_018235.

## Guanine ribonucleotide biosynthesis, IMP => GDP,GTP (module M00050, complete in this genome)
1. IMP <=> Xanthosine 5'-phosphate. IMP + NAD+ + H2O <=> Xanthosine 5'-phosphate + NADH + H+ (R01130, EC 1.1.1.205). Catalysed by IMP dehydrogenase: SU9_014485, guaB (SU9_014490).
2. Xanthosine 5'-phosphate <=> GMP. ATP + Xanthosine 5'-phosphate + Ammonia <=> AMP + Diphosphate + GMP (R01230, EC 6.3.5.2). Catalysed by GMP synthase (glutamine-hydrolysing): guaA (SU9_020645). Alternatively: ATP + Xanthosine 5'-phosphate + L-Glutamine + H2O <=> AMP + Diphosphate + GMP + L-Glutamate (R01231, EC 6.3.5.2). Catalysed by GMP synthase (glutamine-hydrolysing): guaA.
3. GMP <=> GDP. ATP + GMP <=> ADP + GDP (R00332, EC 2.7.4.8). Catalysed by guanylate kinase: gmk (SU9_005105).
4. GDP <=> GTP. ATP + GDP <=> ADP + GTP (R00330, EC 2.7.4.6). Catalysed by nucleoside-diphosphate kinase: ndk, SU9_011290.

## Pyrimidine ribonucleotide biosynthesis, UMP => UDP/UTP,CDP/CTP (module M00052, complete in this genome)
1. UMP <=> UDP. ATP + UMP <=> ADP + UDP (R00158, EC 2.7.4.22). Catalysed by uridylate kinase: SU9_025350.
2. UDP <=> UTP. ATP + UDP <=> ADP + UTP (R00156, EC 2.7.4.6). Catalysed by nucleoside-diphosphate kinase: ndk, SU9_011290.
3. UTP <=> CTP. ATP + UTP + Ammonia <=> ADP + Orthophosphate + CTP (R00571, EC 6.3.4.2). Catalysed by CTP synthase: SU9_006765. Alternatively: ATP + UTP + L-Glutamine + H2O <=> ADP + Orthophosphate + CTP + L-Glutamate (R00573, EC 6.3.4.2). Catalysed by CTP synthase: SU9_006765.
4. CTP <=> CDP. ATP + CDP <=> ADP + CTP (R00570, EC 2.7.4.6). Catalysed by nucleoside-diphosphate kinase: ndk, SU9_011290.

## Ectoine biosynthesis, aspartate => ectoine (module M00033, complete in this genome)
1. L-Aspartate <=> 4-Phospho-L-aspartate. Reaction R00480 (SU9_018410), as in step 1 of module M00016.
2. 4-Phospho-L-aspartate <=> L-Aspartate 4-semialdehyde. Reaction R02291 (SU9_011050, SU9_018415), as in step 2 of module M00016.
3. L-Aspartate 4-semialdehyde <=> L-2,4-Diaminobutanoate. L-Glutamate + L-Aspartate 4-semialdehyde <=> 2-Oxoglutarate + L-2,4-Diaminobutanoate (R06977, EC 2.6.1.76). Catalysed by diaminobutyrate-2-oxoglutarate transaminase: ectB (SU9_007365), SU9_026050.
4. L-2,4-Diaminobutanoate <=> N(gamma)-Acetyldiaminobutyrate. L-2,4-Diaminobutanoate + Acetyl-CoA <=> N(gamma)-Acetyldiaminobutyrate + CoA (R06978, EC 2.3.1.178). Catalysed by L-2,4-diaminobutyric acid acetyltransferase: ectA (SU9_007360).
5. N(gamma)-Acetyldiaminobutyrate <=> Ectoine. N(gamma)-Acetyldiaminobutyrate <=> H2O + Ectoine (R06979, EC 4.2.1.108). Catalysed by L-ectoine synthase: SU9_007370.

## Coenzyme A biosynthesis, pantothenate => CoA (module M00120, complete in this genome)
1. Pantothenate <=> D-4'-Phosphopantothenate. ATP + Pantothenate <=> ADP + D-4'-Phosphopantothenate (R03018, EC 2.7.1.33). Catalysed by type I pantothenate kinase: SU9_014640; type III pantothenate kinase: SU9_019290.
2. D-4'-Phosphopantothenate <=> (R)-4'-Phosphopantothenoyl-L-cysteine. CTP + D-4'-Phosphopantothenate + L-Cysteine <=> CMP + Diphosphate + (R)-4'-Phosphopantothenoyl-L-cysteine (R04231, EC 6.3.2.5). Catalysed by phosphopantothenoylcysteine decarboxylase / phosphopantothenate---cysteine ligase: coaBC (SU9_005095).
3. (R)-4'-Phosphopantothenoyl-L-cysteine <=> Pantetheine 4'-phosphate. (R)-4'-Phosphopantothenoyl-L-cysteine <=> Pantetheine 4'-phosphate + CO2 (R03269, EC 4.1.1.36). Catalysed by phosphopantothenoylcysteine decarboxylase / phosphopantothenate---cysteine ligase: coaBC.
4. Pantetheine 4'-phosphate <=> Dephospho-CoA. ATP + Pantetheine 4'-phosphate <=> Diphosphate + Dephospho-CoA (R03035, EC 2.7.7.3). Catalysed by pantetheine-phosphate adenylyltransferase: coaD (SU9_025130).
5. Dephospho-CoA <=> CoA. ATP + Dephospho-CoA <=> ADP + CoA (R00130, EC 2.7.1.24). Catalysed by dephospho-CoA kinase: SU9_007785.

## Biotin biosynthesis, pimeloyl-ACP/CoA => biotin (module M00123, complete in this genome)
1. Pimeloyl-[acyl-carrier protein] <=> 8-Amino-7-oxononanoate. Pimeloyl-[acyl-carrier protein] + L-Alanine <=> 8-Amino-7-oxononanoate + Acyl-carrier protein + CO2 (R10124, EC 2.3.1.47). Catalysed by 8-amino-7-oxononanoate synthase: SU9_031400.
2. New starting compound: Pimeloyl-CoA <=> 8-Amino-7-oxononanoate. Pimeloyl-CoA + L-Alanine <=> 8-Amino-7-oxononanoate + CoA + CO2 (R03210, EC 2.3.1.47). Catalysed by 8-amino-7-oxononanoate synthase: SU9_031400.
3. 8-Amino-7-oxononanoate <=> 7,8-Diaminononanoate. S-Adenosyl-L-methionine + 8-Amino-7-oxononanoate <=> S-Adenosyl-4-methylthio-2-oxobutanoate + 7,8-Diaminononanoate (R03231, EC 2.6.1.62). Catalysed by adenosylmethionine---8-amino-7-oxononanoate aminotransferase: SU9_031390.
4. 7,8-Diaminononanoate <=> Dethiobiotin. ATP + 7,8-Diaminononanoate + CO2 <=> ADP + Orthophosphate + Dethiobiotin (R03182, EC 6.3.3.3). Catalysed by dethiobiotin synthetase: bioD (SU9_031385).
5. Dethiobiotin <=> Biotin. Dethiobiotin + Sulfur donor + 2 S-Adenosyl-L-methionine + 2 e- + 2 H+ <=> Biotin + 2 L-Methionine + 2 5'-Deoxyadenosine (R01078, EC 2.8.1.6). Catalysed by biotin synthase: bioB (SU9_031395).

## Assimilatory sulfate reduction, sulfate => H2S (module M00176, complete in this genome)
1. Sulfate <=> Adenylyl sulfate. ATP + Sulfate <=> Diphosphate + Adenylyl sulfate (R00529, EC 2.7.7.4). Catalysed by sulfate adenylyltransferase subunit 1: SU9_027740; sulfate adenylyltransferase subunit 2: cysD (SU9_027745).
2. Adenylyl sulfate <=> 3'-Phosphoadenylyl sulfate. ATP + Adenylyl sulfate <=> ADP + 3'-Phosphoadenylyl sulfate (R00509, EC 2.7.1.25). Catalysed by adenylylsulfate kinase: cysC (SU9_027750), SU9_033070.
3. 3'-Phosphoadenylyl sulfate <=> Sulfite. Thioredoxin + 3'-Phosphoadenylyl sulfate <=> Thioredoxin disulfide + Sulfite + Adenosine 3',5'-bisphosphate (R02021, EC 1.8.4.8). Catalysed by phosphoadenosine phosphosulfate reductase: SU9_027755.
4. Sulfite <=> Hydrogen sulfide. Hydrogen sulfide + 3 NADP+ + 3 H2O <=> Sulfite + 3 NADPH + 3 H+ (R00858, EC 1.8.1.2). Catalysed by sulfite reductase (NADPH) flavoprotein alpha-component: SU9_003995. Alternatively: Hydrogen sulfide + 6 Oxidized ferredoxin + 3 H2O <=> Sulfite + 6 Reduced ferredoxin + 6 H+ (R00859, EC 1.8.7.1). Catalysed by sulfite reductase (ferredoxin): SU9_027760.

## Deferoxamine biosynthesis, lysine => deferoxamine E/B (module M01053, complete in this genome)
1. L-Lysine <=> Cadaverine. L-Lysine <=> Cadaverine + CO2 (R00462, EC 4.1.1.18). Catalysed by lysine decarboxylase: SU9_006875.
2. Cadaverine <=> N-Hydroxycadaverine. Cadaverine + FADH2 + Oxygen <=> N-Hydroxycadaverine + FAD + H2O (R13598, EC 1.14.13.-). Catalysed by putrescine/cadaverine/1,3-diaminopropane N-hydroxylase: SU9_006880, SU9_007900.
3. N-Hydroxycadaverine <=> N1-Hydroxy-N1-succinylcadaverine. N-Hydroxycadaverine + Succinyl-CoA <=> N1-Hydroxy-N1-succinylcadaverine + CoA (R13599, EC 2.3.1.-). Catalysed by hydroxycadaverine acyltransferase: SU9_006885.
4. N1-Hydroxy-N1-succinylcadaverine <=> Desferrioxamine G1. 3 N1-Hydroxy-N1-succinylcadaverine + ATP <=> Desferrioxamine G1 + Diphosphate + AMP + H2O (R13601, EC 6.3.2.-). Catalysed by desferrioxamine E synthetase: SU9_006890.
5. Desferrioxamine G1 <=> Desferrioxamine E. Desferrioxamine G1 + ATP <=> Desferrioxamine E + Diphosphate + AMP (R13602, EC 2.3.1.-). Catalysed by desferrioxamine E synthetase: SU9_006890.
6. From the product of step 2: N-Hydroxycadaverine <=> N-Hydroxy-N-acetylcadaverine. N-Hydroxycadaverine + Acetyl-CoA <=> N-Hydroxy-N-acetylcadaverine + CoA (R13600). Catalysed by hydroxycadaverine acyltransferase: SU9_006885.
7. N-Hydroxy-N-acetylcadaverine + N1-Hydroxy-N1-succinylcadaverine <=> Deferoxamine. Reaction R13603. No gene is listed for this step.

## GABA (gamma-Aminobutyrate) shunt (module M00027, complete in this genome)
1. L-Glutamate <=> 4-Aminobutanoate. L-Glutamate <=> 4-Aminobutanoate + CO2 (R00261, EC 4.1.1.15). Catalysed by glutamate decarboxylase: SU9_019080.
2. 4-Aminobutanoate <=> Succinate semialdehyde. 4-Aminobutanoate + 2-Oxoglutarate <=> Succinate semialdehyde + L-Glutamate (R01648, EC 2.6.1.19). Catalysed by 4-aminobutyrate aminotransferase: SU9_028595; 4-aminobutyrate aminotransferase / (S)-3-amino-2-methylpropionate transaminase / 5-aminovalerate transaminase: gabT (SU9_025515).
3. Succinate semialdehyde <=> Succinate. Succinate semialdehyde + NAD+ + H2O <=> Succinate + NADH + H+ (R00713, EC 1.2.1.16). Catalysed by succinate-semialdehyde dehydrogenase / glutarate-semialdehyde dehydrogenase: SU9_020625, SU9_029640. Alternatively: Succinate semialdehyde + NADP+ + H2O <=> Succinate + NADPH + H+ (R00714, EC 1.2.1.16, 1.2.1.79). Catalysed by succinate-semialdehyde dehydrogenase / glutarate-semialdehyde dehydrogenase: SU9_020625, SU9_029640.

## Methionine degradation (module M00035, complete in this genome)
1. L-Methionine <=> S-Adenosyl-L-methionine. Orthophosphate + Diphosphate + S-Adenosyl-L-methionine <=> ATP + L-Methionine + H2O (R00177, EC 2.5.1.6). Catalysed by S-adenosylmethionine synthetase: metK (SU9_005090).
2. S-Adenosyl-L-methionine <=> S-Adenosyl-L-homocysteine. S-Adenosyl-L-methionine + DNA cytosine <=> S-Adenosyl-L-homocysteine + 5-Methylcytosine in DNA (R04858, EC 2.1.1.37). Catalysed by DNA (cytosine-5)-methyltransferase 1: dcm (SU9_015665), SU9_021235.
3. S-Adenosyl-L-homocysteine <=> L-Homocysteine. S-Adenosyl-L-homocysteine + H2O <=> Adenosine + L-Homocysteine (R00192, EC 3.13.2.1). Catalysed by adenosylhomocysteinase: SU9_012905.
4. L-Serine + L-Homocysteine <=> L-Cystathionine. L-Serine + L-Homocysteine <=> L-Cystathionine + H2O (R01290, EC 4.2.1.22). Catalysed by cystathionine beta-synthase: SU9_013255.

## Adenine ribonucleotide biosynthesis, IMP => ADP,ATP (module M00049, complete in this genome)
1. IMP <=> N6-(1,2-Dicarboxyethyl)-AMP. GTP + IMP + L-Aspartate <=> GDP + Orthophosphate + N6-(1,2-Dicarboxyethyl)-AMP (R01135, EC 6.3.4.4). Catalysed by adenylosuccinate synthase: SU9_015995.
2. N6-(1,2-Dicarboxyethyl)-AMP <=> AMP. N6-(1,2-Dicarboxyethyl)-AMP <=> Fumarate + AMP (R01083, EC 4.3.2.2). Catalysed by adenylosuccinate lyase: SU9_031340.
3. AMP <=> ADP. ATP + AMP <=> 2 ADP (R00127, EC 2.7.4.3). Catalysed by adenylate kinase: SU9_014715.
4. ADP <=> ATP. ATP + NDP <=> ADP + Nucleoside triphosphate (R00331, EC 2.7.4.6). Catalysed by nucleoside-diphosphate kinase: ndk, SU9_011290.

## Betaine biosynthesis, choline => betaine (module M00555, complete in this genome)
1. Choline <=> Betaine aldehyde. Choline + Oxygen <=> Betaine aldehyde + Hydrogen peroxide (R01022, EC 1.1.3.17). Catalysed by choline oxidase: SU9_029035.
2. Betaine aldehyde <=> Betaine. Betaine aldehyde + NAD+ + H2O <=> Betaine + NADH + 2 H+ (R02565, EC 1.2.1.8). Catalysed by betaine-aldehyde dehydrogenase: SU9_020890, SU9_025460, SU9_025480, SU9_029045. Alternatively: Betaine aldehyde + NADP+ + H2O <=> Betaine + NADPH + 2 H+ (R02566, EC 1.2.1.8). Catalysed by betaine-aldehyde dehydrogenase: SU9_020890, SU9_025460, SU9_025480, SU9_029045. Alternatively: Betaine aldehyde + Oxygen + H2O <=> Betaine + Hydrogen peroxide (R08211, EC 1.1.3.17). Catalysed by choline oxidase: SU9_029035.

## Glycine cleavage system (module M00621, complete in this genome)
1. Glycine + Lipoylprotein <=> [Protein]-S8-aminomethyldihydrolipoyllysine + CO2 (R03425, EC 1.4.4.2). Catalysed by glycine cleavage system P protein (glycine dehydrogenase): gcvP (SU9_003520).
2. [Protein]-S8-aminomethyldihydrolipoyllysine + Tetrahydrofolate <=> Dihydrolipoylprotein + 5,10-Methylenetetrahydrofolate + Ammonia (R04125, EC 2.1.2.10). Catalysed by glycine cleavage system T protein (aminomethyltransferase): gcvT (SU9_024525).
3. Dihydrolipoylprotein <=> Lipoylprotein. Dihydrolipoylprotein + NAD+ <=> Lipoylprotein + NADH + H+ (R03815, EC 1.8.1.4). Catalysed by dihydrolipoyl dehydrogenase: lpdA.
4. From the substrate of step 2: Glycine + Tetrahydrofolate <=> Ammonia + 5,10-Methylenetetrahydrofolate. Glycine + Tetrahydrofolate + NAD+ <=> 5,10-Methylenetetrahydrofolate + Ammonia + CO2 + NADH + H+ (R01221, EC 1.4.1.27). Catalysed by glycine cleavage system P protein (glycine dehydrogenase): gcvP; dihydrolipoyl dehydrogenase: lpdA; glycine cleavage system T protein (aminomethyltransferase): gcvT; glycine cleavage system H protein: gcvH (SU9_024520).

## Galactose degradation, Leloir pathway, galactose => alpha-D-glucose-1P (module M00632, complete in this genome)
1. D-Galactose <=> alpha-D-Galactose (R10619, EC 5.1.3.3). Catalysed by aldose 1-epimerase: SU9_009980, SU9_016070.
2. alpha-D-Galactose <=> alpha-D-Galactose 1-phosphate. ATP + alpha-D-Galactose <=> ADP + alpha-D-Galactose 1-phosphate (R01092, EC 2.7.1.6). Catalysed by galactokinase: galK (SU9_013510), SU9_029930.
3. alpha-D-Galactose 1-phosphate + UDP-glucose <=> UDP-alpha-D-galactose + D-Glucose 1-phosphate. UDP-glucose + alpha-D-Galactose 1-phosphate <=> D-Glucose 1-phosphate + UDP-alpha-D-galactose (R00955, EC 2.7.7.12). Catalysed by UDPglucose--hexose-1-phosphate uridylyltransferase: galT (SU9_013520).
4. UDP-alpha-D-galactose <=> UDP-glucose. UDP-glucose <=> UDP-alpha-D-galactose (R00291, EC 5.1.3.2). Catalysed by UDP-glucose 4-epimerase: galE (SU9_012725), galE (SU9_013515), SU9_015540.

## Leucine biosynthesis, 2-oxoisovalerate => 2-oxoisocaproate (module M00432, complete in this genome)
1. 3-Methyl-2-oxobutanoic acid + Acetyl-CoA <=> alpha-Isopropylmalate. alpha-Isopropylmalate + CoA <=> Acetyl-CoA + 3-Methyl-2-oxobutanoic acid + H2O (R01213, EC 2.3.3.13). Catalysed by 2-isopropylmalate synthase: leuA (SU9_010530), cimA (SU9_024915).
2. alpha-Isopropylmalate => (2R,3S)-3-Isopropylmalate. alpha-Isopropylmalate <=> 2-Isopropylmaleate + H2O (R03968, EC 4.2.1.33). Catalysed by 3-isopropylmalate/(R)-2-methylmalate dehydratase large subunit: leuC (SU9_025045); 3-isopropylmalate/(R)-2-methylmalate dehydratase small subunit: leuD (SU9_025050). Then: (2R,3S)-3-Isopropylmalate <=> 2-Isopropylmaleate + H2O (R04001, EC 4.2.1.33). Catalysed by 3-isopropylmalate/(R)-2-methylmalate dehydratase large subunit: leuC; 3-isopropylmalate/(R)-2-methylmalate dehydratase small subunit: leuD.
